SRR9222338.asm1 (Gibbons-Lab/2021_microbiome_course_data): Glycolysis / Gluconeogenesis
Organism: an organism or community that the file does not name
30 reactions and 59 genes.
The model file names no subsystems; reactions are grouped by the subsystem or pathway that their identifiers have in BiGG, VMH, KEGG or MetaCyc, so a group may be only a fragment of its pathway.

- Ethanol + NADP+ ⇌ Acetaldehyde + H+ + NADPH in the cytosol. Alcohol dehydrogenase (ethanol, NADP) (EC 1.1.1.1, 1.1.1.184, 1.1.1.2, 1.1.1.21, 1.1.1.71), encoded by k79_111_14 or k79_54_21 or k79_581_2.
- D-Glycerate 2-phosphate ⇌ H2O + Phosphoenolpyruvate in the cytosol. Enolase (EC 4.2.1.11), encoded by k79_1872_2 or k79_3959_13.
- ADP + H+ + Phosphoenolpyruvate → ATP + Pyruvate in the cytosol. Pyruvate kinase (EC 2.7.1.40), encoded by k79_3370_1 or k79_4261_50 or k79_4324_37.
- L-Lactate + NAD+ ⇌ H+ + NADH + Pyruvate in the cytosol. L-lactate dehydrogenase (EC 1.1.1.27), encoded by k79_2458_2 or k79_273_8.
- CoA + NAD+ + Pyruvate → Acetyl-CoA + CO2 + NADH in the cytosol. Pyruvate dehydrogenase (EC 1.2.1.51, 1.2.4.1, 1.8.1.4, 2.3.1.12), encoded by k79_2544_1 or k79_3506_30 or (k79_2544_1 and k79_3506_30) or (k79_2544_1 and k79_4163_2) or (k79_3291_2 and k79_3291_3) or (k79_3459_2 and k79_3506_30) or (k79_3459_2 and k79_4163_2) or (k79_3506_30 and k79_3978_2) or (k79_1430_2 and k79_2544_1 and k79_3506_30) or (k79_2544_1 and k79_3291_3 and k79_3506_30) or (k79_3291_2 and k79_3291_3 and k79_3506_30) or (k79_2544_1 and k79_3291_2 and k79_3291_3 and k79_3506_30) or (k79_2544_1 and k79_3291_2 and k79_3291_3 and k79_3860_5).
- CoA + 2 Oxidized ferredoxin + Pyruvate → Acetyl-CoA + CO2 + 2 Reduced ferredoxin + H+ in the cytosol. Pyruvate-ferredoxin oxidoreductase (EC 1.2.7.1, 1.2.7.11), encoded by k79_3845_74 or (k79_3465_76 and k79_3465_77 and k79_3465_78 and k79_3845_74).
- ATP + H2O + Pyruvate → AMP + 2 H+ + Phosphoenolpyruvate + Phosphate in the cytosol. Phosphoenolpyruvate synthase (EC 2.7.9.2), encoded by k79_3518_2.
- D-Glucose 1-phosphate + H2O → D-Glucose + Phosphate in the cytosol. Glucose-1-phosphatase (EC 3.1.3.10), encoded by k79_328_54 or k79_4261_51.
- D-Glucose (glc__bD_c) ⇌ D-Glucose (glc__D_c) in the cytosol. Aldose 1-epimerase (glucose), encoded by k79_3845_30.
- ATP + D-Glucose → ADP + D-Glucose 6-phosphate + H+ in the cytosol. Hexokinase (D-glucose:ATP) (EC 2.7.1.1, 2.7.1.2), encoded by k79_111_134 or k79_2584_1 or k79_3845_84.
- D-Glucose 6-phosphate + H2O → D-Glucose + Phosphate in the cytosol. Glucose-6-phosphate phosphatase (EC 3.1.3.58, 3.1.3.9), encoded by k79_328_54.
- D-Glucose 6-phosphate ⇌ D-Fructose 6-phosphate in the cytosol. Glucose-6-phosphate isomerase (EC 5.3.1.9), encoded by k79_111_16.
- D-Fructose 6-phosphate ⇌ Dihydroxyacetone + Glyceraldehyde 3-phosphate in the cytosol. Fructose 6-phosphate aldolase (EC 4.1.2), encoded by k79_4261_4.
- D-Fructose 1,6-bisphosphate ⇌ Dihydroxyacetone phosphate + Glyceraldehyde 3-phosphate in the cytosol. Fructose-bisphosphate aldolase (EC 4.1.2.13), encoded by k79_1403_67 or k79_3146_2 or k79_4376_3.
- Dihydroxyacetone phosphate ⇌ Glyceraldehyde 3-phosphate in the cytosol. Triose-phosphate isomerase (EC 5.3.1.1), encoded by k79_1242_44 or k79_129_19 or k79_60_1.
- Glyceraldehyde 3-phosphate + NAD+ + Phosphate ⇌ 3-Phospho-D-glyceroyl phosphate + H+ + NADH in the cytosol. Glyceraldehyde-3-phosphate dehydrogenase (EC 1.2.1.12, 1.2.1.59), encoded by k79_3982_6 or k79_4027_2.
- 3-Phospho-D-glycerate + ATP ⇌ 3-Phospho-D-glyceroyl phosphate + ADP in the cytosol. Phosphoglycerate kinase (EC 2.7.2.3), encoded by k79_129_19.
- Beta D glucose 6 phosphate ⇌ D-Fructose 6-phosphate in the cytosol. Glucose 6 phosphate isomerase (EC 5.3.1.9), encoded by k79_111_16.
- ATP + D-Fructose 6-phosphate → ADP + D-Fructose 1,6-bisphosphate + H+ in the cytosol. Phosphofructokinase (EC 2.7.1.11), encoded by k79_115_27 or k79_3465_29 or k79_727_1 or (k79_115_27 and k79_727_1).
- D-Fructose 1,6-bisphosphate + H2O → D-Fructose 6-phosphate + Phosphate in the cytosol. Fructose-bisphosphatase (EC 3.1.3.11), encoded by k79_102_8 or k79_111_105 or k79_1573_2 or k79_4261_51.
- Alpha-D-glucose 6 phosphate ⇌ D-Fructose 6-phosphate in the cytosol. Glucose-6-phosphateisomerase,glycosome, encoded by k79_111_16.
- D-Fructose 1,6-bisphosphate + H+ + Phosphate → D-Fructose 6-phosphate + Diphosphate in the cytosol. Phosphofructokinase (ppi-dependent (EC 2.7.1.90), encoded by k79_111_15.
- Dihydrolipolprotein H2S2X + NAD+ → H+ + Lipoylprotein S2X + NADH in the cytosol. Glycine-cleavage complex (EC 1.8.1.4), encoded by k79_3506_30 or k79_3860_5 or (k79_1634_4 and k79_3506_30 and k79_4261_22).
- ATP + D-Glucose 1-phosphate + H+ → ADPglucose + Diphosphate in the cytosol. Glucose-1-phosphate adenylyltransferase (EC 2.7.7.27), encoded by k79_2448_2 or k79_2572_15 or k79_2637_2.
- ATP + Alpha D-glucose → ADP + Alpha-D-glucose 6 phosphate + H+ in the cytosol. Glucokinase/hexokinase (glc-A), encoded by k79_2584_1.
- D-Glucose 1-phosphate ⇌ Alpha-D-glucose 6 phosphate in the cytosol. Phosphoglucomutase (EC 5.4.2.2, 5.4.2.5), encoded by k79_1634_9.
- GTP + Oxaloacetate → CO2 + GDP + Phosphoenolpyruvate in the cytosol. Phosphoenolpyruvate carboxykinase (GTP) (EC 4.1.1.32), encoded by k79_1596_14 or k79_212_1.
- D-Glycerate 2-phosphate ⇌ 3-Phospho-D-glycerate in the cytosol. Phosphoglycerate mutase (EC 5.4.2.1, 5.4.2.11, 5.4.2.12), encoded by k79_1203_1 or k79_1403_68.
- Glycogen C6H10O5 → Branching glycogen in the cytosol. 1,4-alpha-glucan branching enzyme (glycogen -> bglycogen) (EC 2.4.1.18), encoded by k79_2448_1 or k79_94_35.
- Branching glycogen → Glycogen C6H10O5 in the cytosol. Glycogen debranching enzyme (bglycogen -> glycogen) (EC 2.4.1.18), encoded by k79_94_35.

Genes: k79_111_14, k79_54_21, k79_581_2, k79_1872_2, k79_3959_13, k79_4261_4, k79_1403_67, k79_3146_2, k79_4376_3, k79_102_8, k79_111_105, k79_1573_2, k79_4261_51, k79_328_54, k79_111_16, k79_3845_30, k79_3982_6, k79_4027_2, k79_3506_30, k79_3860_5, k79_1634_4, k79_4261_22, k79_2448_1, k79_94_35, k79_2448_2, k79_2572_15, k79_2637_2, k79_2584_1, k79_111_134, k79_3845_84, k79_2458_2, k79_273_8, k79_2544_1, k79_4163_2, k79_3291_2, k79_3291_3, k79_3459_2, k79_3978_2, k79_1430_2, k79_1596_14, k79_212_1, k79_115_27, k79_3465_29, k79_727_1, k79_111_15, k79_1634_9, k79_129_19, k79_1203_1, k79_1403_68, k79_3845_74, k79_3465_76, k79_3465_77, k79_3465_78, k79_3518_2, k79_3370_1, k79_4261_50, k79_4324_37, k79_1242_44, k79_60_1